bin8.mdl (vicru93/Community-scale-metabolic-modelling-in-AD): Glycine, serine and threonine metabolism
Organism: an organism or community that the file does not name
17 reactions and 33 genes.
The model file names no subsystems; reactions are grouped by the subsystem or pathway that their identifiers have in BiGG, VMH, KEGG or MetaCyc, so a group may be only a fragment of its pathway.

reaction | equation | compartment | EC | gene rule | PMID
ATP:(R)-glycerate 3-phosphotransferase | ATP + Glycerate => ADP + H+ + 3-Phosphoglycerate | cytosol | 2.7.1.31 | bin8_SPAdes_re-assembly_contigs.fa_assembly.RAST.CDS.1380_mRNA and bin8_SPAdes_re-assembly_contigs.fa_assembly.RAST.CDS.1380 | -
3-Phospho-D-glycerate:NAD+ 2-oxidoreductase | NAD + 3-Phosphoglycerate <=> NADH + H+ + 3-Phosphonooxypyruvate | cytosol | 1.1.1.95 | bin8_SPAdes_re-assembly_contigs.fa_assembly.RAST.CDS.1421 and bin8_SPAdes_re-assembly_contigs.fa_assembly.RAST.CDS.739_mRNA and bin8_SPAdes_re-assembly_contigs.fa_assembly.RAST.CDS.739 and bin8_SPAdes_re-assembly_contigs.fa_assembly.RAST.CDS.869_mRNA and bin8_SPAdes_re-assembly_contigs.fa_assembly.RAST.CDS.869 and bin8_SPAdes_re-assembly_contigs.fa_assembly.RAST.CDS.1421_mRNA | -
3-Phosphoserine:2-oxoglutarate aminotransferase | 2-Oxoglutarate + phosphoserine <=> L-Glutamate + 3-Phosphonooxypyruvate | cytosol | 2.6.1.52 | bin8_SPAdes_re-assembly_contigs.fa_assembly.RAST.CDS.1174_mRNA and bin8_SPAdes_re-assembly_contigs.fa_assembly.RAST.CDS.1174 | -
Sarcosine:oxygen oxidoreductase (demethylating) | H2O + O2 + Sarcosine => H2O2 + Glycine + Formaldehyde | cytosol | 1.5.3.1 | bin8_SPAdes_re-assembly_contigs.fa_assembly.RAST.CDS.1235 and bin8_SPAdes_re-assembly_contigs.fa_assembly.RAST.CDS.1235_mRNA | -
5,10-Methylenetetrahydrofolate:glycine hydroxymethyltransferase | H2O + Glycine + 5-10-Methylenetetrahydrofolate <=> L-Serine + Tetrahydrofolate | cytosol | 2.1.2.1 | bin8_SPAdes_re-assembly_contigs.fa_assembly.RAST.CDS.719 and bin8_SPAdes_re-assembly_contigs.fa_assembly.RAST.CDS.719_mRNA | -
S-aminomethyldihydrolipoylprotein:(6S)-tetrahydrofolate aminomethyltransferase (ammonia-forming) | Tetrahydrofolate + S-Aminomethyldihydrolipoylprotein => NH3 + 5-10-Methylenetetrahydrofolate + Dihydrolipolprotein | cytosol | 2.1.2.10 | bin8_SPAdes_re-assembly_contigs.fa_assembly.RAST.CDS.262 and bin8_SPAdes_re-assembly_contigs.fa_assembly.RAST.CDS.262_mRNA | -
dihydrolipoylprotein:NAD+ oxidoreductase | NAD + Dihydrolipolprotein <=> NADH + H+ + Lipoylprotein | cytosol | 1.8.1.4 | bin8_SPAdes_re-assembly_contigs.fa_assembly.RAST.CDS.527_mRNA and bin8_SPAdes_re-assembly_contigs.fa_assembly.RAST.CDS.527 | -
glycine:lipoylprotein oxidoreductase (decarboxylating and acceptor-aminomethylating) | Glycine + H+ + Lipoylprotein => CO2 + S-Aminomethyldihydrolipoylprotein | cytosol | 1.4.4.2 | (bin8_SPAdes_re-assembly_contigs.fa_assembly.RAST.CDS.264 and bin8_SPAdes_re-assembly_contigs.fa_assembly.RAST.CDS.264_mRNA) or (bin8_SPAdes_re-assembly_contigs.fa_assembly.RAST.CDS.263 and bin8_SPAdes_re-assembly_contigs.fa_assembly.RAST.CDS.263_mRNA) | -
L-threonine acetaldehyde-lyase (glycine-forming) | L-Threonine <=> Glycine + Acetaldehyde | cytosol | 4.1.2.5 | bin8_SPAdes_re-assembly_contigs.fa_assembly.RAST.CDS.563 and bin8_SPAdes_re-assembly_contigs.fa_assembly.RAST.CDS.563_mRNA | -
L-Allothreonine acetaldehyde-lyase | L-Allothreonine <=> Glycine + Acetaldehyde | cytosol | 4.1.2.49, 4.1.2.48, 4.1.2.5 | bin8_SPAdes_re-assembly_contigs.fa_assembly.RAST.CDS.563 and bin8_SPAdes_re-assembly_contigs.fa_assembly.RAST.CDS.563_mRNA | -
Acetyl-CoA:glycine C-acetyltransferase | Acetyl-CoA + Glycine => CoA + L-2-Amino-acetoacetate | cytosol | 2.3.1.29 | bin8_SPAdes_re-assembly_contigs.fa_assembly.RAST.CDS.878_mRNA and bin8_SPAdes_re-assembly_contigs.fa_assembly.RAST.CDS.878 | -
L-Threonine:NAD+ oxidoreductase | NAD + L-Threonine <=> NADH + H+ + L-2-Amino-acetoacetate | cytosol | 1.1.1.103 | bin8_SPAdes_re-assembly_contigs.fa_assembly.RAST.CDS.1128 | -
L-Homoserine:NAD+ oxidoreductase | NAD + L-Homoserine <=> NADH + H+ + L-Aspartate4-semialdehyde | cytosol | 1.1.1.3 | bin8_SPAdes_re-assembly_contigs.fa_assembly.RAST.CDS.1882_mRNA and bin8_SPAdes_re-assembly_contigs.fa_assembly.RAST.CDS.397 and bin8_SPAdes_re-assembly_contigs.fa_assembly.RAST.CDS.1290_mRNA and bin8_SPAdes_re-assembly_contigs.fa_assembly.RAST.CDS.1882 and bin8_SPAdes_re-assembly_contigs.fa_assembly.RAST.CDS.397_mRNA and bin8_SPAdes_re-assembly_contigs.fa_assembly.RAST.CDS.1290 | -
L-Homoserine:NADP+ oxidoreductase | NADP + L-Homoserine <=> NADPH + H+ + L-Aspartate4-semialdehyde | cytosol | 1.1.1.3 | bin8_SPAdes_re-assembly_contigs.fa_assembly.RAST.CDS.1882_mRNA and bin8_SPAdes_re-assembly_contigs.fa_assembly.RAST.CDS.397 and bin8_SPAdes_re-assembly_contigs.fa_assembly.RAST.CDS.1290_mRNA and bin8_SPAdes_re-assembly_contigs.fa_assembly.RAST.CDS.1882 and bin8_SPAdes_re-assembly_contigs.fa_assembly.RAST.CDS.397_mRNA and bin8_SPAdes_re-assembly_contigs.fa_assembly.RAST.CDS.1290 | -
ATP:L-aspartate 4-phosphotransferase | ATP + L-Aspartate => 4-Phospho-L-aspartate + ADP | cytosol | 2.7.2.4 | - | -
L-Aspartate-4-semialdehyde:NADP+ oxidoreductase (phosphorylating) | NADPH + H+ + 4-Phospho-L-aspartate => NADP + Phosphate + L-Aspartate4-semialdehyde | cytosol | 1.2.1.11 | - | -
Glycine:ferricytochrome-c oxidoreductase (deaminating) | NH3 + Glyoxalate + 2 H+ + 2 Cytochrome c2+ => H2O + Glycine + 2 Cytochrome c3+ | cytosol | 1.4.2.1 | - | -